Keratan sulfate degradation in Mus musculus
Subsystem of ftinit_iMiceBrain_prerefined (BaloniLab/iMiceBrain), a genome-scale metabolic model of Mus musculus. It holds 59 reactions and 10 genes.

- H2O + Keratan Sulfate I → L-Fucose + Keratan Sulfate I, Degradation Product 1 in the lysosome. Alpha-fucosidase, lysosomal, encoded by Fuca1.
- H2O + Keratan Sulfate I, Degradation Product 1 → Protein Asparagine + Keratan Sulfate I, Degradation Product 2 in the lysosome. Glycosylasparaginase, lysosomal, encoded by Aga.
- H2O + Keratan Sulfate I, Degradation Product 2 → N-Acetyl-D-Glucosamine + Keratan Sulfate I, Degradation Product 3 in the lysosome. Endo-beta-N-acetylglucosaminidase, lysosomal, no gene assigned.
- H2O + Keratan Sulfate I, Degradation Product 3 → N-Acetylneuraminate + Keratan Sulfate I, Degradation Product 4 in the lysosome. Sialidase, lysosomal, encoded by Ctsa and Glb1 and Galns and Neu1.
- H2O + Keratan Sulfate I, Degradation Product 4 ⇌ H+ + Sulfate + Keratan Sulfate I, Degradation Product 5 in the lysosome. Galactose-6-sulfate sulfatase, lysosomal, encoded by Ctsa and Glb1 and Galns and Neu1.
- 2 H2O + Keratan Sulfate I, Degradation Product 5 → 2 D-Galactose + Keratan Sulfate I, Degradation Product 6 in the lysosome. Beta-galactosidase, lysosomal, encoded by (Ctsa and Glb1 and Galns and Neu1) or (Ctsa and Glb1).
- H2O + Keratan Sulfate I, Degradation Product 6 ⇌ H+ + Sulfate + Keratan Sulfate I, Degradation Product 7 in the lysosome. N-acetylglucosamine-6-sulfatase, lysosomal, encoded by Gns.
- 2 H2O + Keratan Sulfate I, Degradation Product 7 → 2 N-Acetyl-D-Glucosamine + Keratan Sulfate I, Degradation Product 8 in the lysosome. Beta-N-acetylhexosaminidase, lysosomal, encoded by Hexa or Hexb or (Hexa and Hexb).
- H2O + Keratan Sulfate I, Degradation Product 8 → D-Galactose + Keratan Sulfate I, Degradation Product 9 in the lysosome. Beta-galactosidase, lysosomal, encoded by (Ctsa and Glb1 and Galns and Neu1) or (Ctsa and Glb1).
- 2 H2O + Keratan Sulfate I, Degradation Product 9 → H+ + N-Acetyl-D-Glucosamine + Sulfate + Keratan Sulfate I, Degradation Product 11 in the lysosome. Beta-N-acetylhexosaminidase A, lysosomal, encoded by Hexa or (Hexa and Hexb).
- H2O + Keratan Sulfate I, Degradation Product 11 → D-Galactose + Keratan Sulfate I, Degradation Product 12 in the lysosome. Beta-galactosidase, lysosomal, encoded by (Ctsa and Glb1 and Galns and Neu1) or (Ctsa and Glb1).
- H2O + Keratan Sulfate I, Degradation Product 12 ⇌ H+ + Sulfate + Keratan Sulfate I, Degradation Product 13 in the lysosome. N-acetylglucosamine-6-sulfatase, lysosomal, encoded by Gns.
- H2O + Keratan Sulfate I, Degradation Product 13 → N-Acetyl-D-Glucosamine + Keratan Sulfate I, Degradation Product 14 in the lysosome. Beta-N-acetylhexosaminidase, lysosomal, encoded by Hexa or Hexb or (Hexa and Hexb).
- H2O + Keratan Sulfate I, Degradation Product 14 → D-Galactose + Keratan Sulfate I, Degradation Product 15 in the lysosome. Beta-galactosidase, lysosomal, encoded by (Ctsa and Glb1 and Galns and Neu1) or (Ctsa and Glb1).
- H2O + Keratan Sulfate I, Degradation Product 15 ⇌ H+ + Sulfate + Keratan Sulfate I, Degradation Product 16 in the lysosome. N-acetylglucosamine-6-sulfatase, lysosomal, encoded by Gns.
- H2O + Keratan Sulfate I, Degradation Product 16 → N-Acetyl-D-Glucosamine + Keratan Sulfate I, Degradation Product 17 in the lysosome. Beta-N-acetylhexosaminidase, lysosomal, encoded by Hexa or Hexb or (Hexa and Hexb).
- H2O + Keratan Sulfate I, Degradation Product 17 → D-Galactose + Keratan Sulfate I, Degradation Product 18 in the lysosome. Beta-galactosidase, lysosomal, encoded by (Ctsa and Glb1 and Galns and Neu1) or (Ctsa and Glb1).
- H2O + Keratan Sulfate I, Degradation Product 18 ⇌ H+ + Sulfate + Keratan Sulfate I, Degradation Product 19 in the lysosome. N-acetylglucosamine-6-sulfatase, lysosomal, encoded by Gns.
- H2O + Keratan Sulfate I, Degradation Product 19 → N-Acetyl-D-Glucosamine + Keratan Sulfate I, Degradation Product 20 in the lysosome. Beta-N-acetylhexosaminidase, lysosomal, encoded by (Hexa and Hexb) or Hexa or Hexb.
- H2O + Keratan Sulfate I, Degradation Product 20 → D-Galactose + Keratan Sulfate I, Degradation Product 21 in the lysosome. Beta-galactosidase, lysosomal, encoded by (Ctsa and Glb1 and Galns and Neu1) or (Ctsa and Glb1).
- H2O + Keratan Sulfate I, Degradation Product 21 ⇌ H+ + Sulfate + Keratan Sulfate I, Degradation Product 22 in the lysosome. N-acetylglucosamine-6-sulfatase, lysosomal, encoded by Gns.
- H2O + Keratan Sulfate I, Degradation Product 22 → N-Acetyl-D-Glucosamine + Keratan Sulfate I, Degradation Product 23 in the lysosome. Beta-N-acetylhexosaminidase, lysosomal, encoded by (Hexa and Hexb) or Hexa or Hexb.
- H2O + Keratan Sulfate I, Degradation Product 23 → D-Galactose + Keratan Sulfate I, Degradation Product 24 in the lysosome. Beta-galactosidase, lysosomal, encoded by (Ctsa and Glb1 and Galns and Neu1) or (Ctsa and Glb1).
- H2O + Keratan Sulfate I, Degradation Product 24 ⇌ H+ + Sulfate + Keratan Sulfate I, Degradation Product 25 in the lysosome. N-acetylglucosamine-6-sulfatase, lysosomal, encoded by Gns.
- H2O + Keratan Sulfate I, Degradation Product 25 → N-Acetyl-D-Glucosamine + Keratan Sulfate I, Degradation Product 26 in the lysosome. Beta-N-acetylhexosaminidase, lysosomal, encoded by (Hexa and Hexb) or Hexa or Hexb.
- H2O + Keratan Sulfate I, Degradation Product 26 → D-Galactose + Keratan Sulfate I, Degradation Product 27 in the lysosome. Beta-galactosidase, lysosomal, encoded by (Ctsa and Glb1 and Galns and Neu1) or (Ctsa and Glb1).
- H2O + Keratan Sulfate I, Degradation Product 27 ⇌ H+ + Sulfate + Keratan Sulfate I, Degradation Product 28 in the lysosome. N-acetylglucosamine-6-sulfatase, lysosomal, encoded by Gns.
- H2O + Keratan Sulfate I, Degradation Product 28 → N-Acetyl-D-Glucosamine + Keratan Sulfate I, Degradation Product 29 in the lysosome. Beta-N-acetylhexosaminidase, lysosomal, encoded by Hexa or Hexb or (Hexa and Hexb).
- H2O + Keratan Sulfate I, Degradation Product 29 → D-Galactose + Keratan Sulfate I, Degradation Product 30 in the lysosome. Beta-galactosidase, lysosomal, encoded by (Ctsa and Glb1 and Galns and Neu1) or (Ctsa and Glb1).
- 2 H2O + Keratan Sulfate I, Degradation Product 30 → H+ + N-Acetyl-D-Glucosamine + Sulfate + Keratan Sulfate I, Degradation Product 32 in the lysosome. Beta-N-acetylhexosaminidase A, lysosomal, encoded by Hexa or (Hexa and Hexb).
- H2O + Keratan Sulfate I, Degradation Product 32 → D-Galactose + Keratan Sulfate I, Degradation Product 33 in the lysosome. Beta-galactosidase, lysosomal, encoded by (Ctsa and Glb1 and Galns and Neu1) or (Ctsa and Glb1).
- H2O + Keratan Sulfate I, Degradation Product 33 ⇌ H+ + Sulfate + Keratan Sulfate I, Degradation Product 34 in the lysosome. N-acetylglucosamine-6-sulfatase, lysosomal, encoded by Gns.
- H2O + Keratan Sulfate I, Degradation Product 34 → N-Acetyl-D-Glucosamine + Keratan Sulfate I, Degradation Product 35 in the lysosome. Beta-N-acetylhexosaminidase, lysosomal, encoded by (Hexa and Hexb) or Hexa or Hexb.
- H2O + Keratan Sulfate I, Degradation Product 35 → D-Galactose + Keratan Sulfate I, Degradation Product 36 in the lysosome. Beta-galactosidase, lysosomal, encoded by (Ctsa and Glb1 and Galns and Neu1) or (Ctsa and Glb1).
- H2O + Keratan Sulfate I, Degradation Product 36 ⇌ H+ + Sulfate + Keratan Sulfate I, Degradation Product 37 in the lysosome. N-acetylglucosamine-6-sulfatase, lysosomal, encoded by Gns.
- H2O + Keratan Sulfate I, Degradation Product 37 → N-Acetyl-D-Glucosamine + Keratan Sulfate I, Degradation Product 38 in the lysosome. Beta-N-acetylhexosaminidase, lysosomal, encoded by (Hexa and Hexb) or Hexa or Hexb.
- H2O + Keratan Sulfate I, Degradation Product 38 → D-Galactose + Keratan Sulfate I, Degradation Product 39 in the lysosome. Beta-galactosidase, lysosomal, encoded by (Ctsa and Glb1 and Galns and Neu1) or (Ctsa and Glb1).
- H2O + Keratan Sulfate I, Degradation Product 39 → N-Acetyl-D-Glucosamine + Keratan Sulfate I, Degradation Product 40 in the lysosome. Beta-N-acetylhexosaminidase, lysosomal, encoded by Hexa or Hexb or (Hexa and Hexb).
- H2O + Keratan Sulfate I, Degradation Product 40 → D-Galactose + Keratan Sulfate I, Degradation Product 41 in the lysosome. Beta-galactosidase, lysosomal, encoded by (Ctsa and Glb1 and Galns and Neu1) or (Ctsa and Glb1).
- H2O + Keratan Sulfate I, Degradation Product 41 → (Alpha-D-Mannosyl)2-Beta-D-Mannosyl-N-Acetylglucosamine + N-Acetyl-D-Glucosamine in the lysosome. Beta-N-acetylhexosaminidase, lysosomal, encoded by (Hexa and Hexb) or Hexa or Hexb.
- H2O + Keratan Sulfate Ii (Core 2-Linked), Degradation Product 1 ⇌ H+ + Sulfate + Keratan Sulfate Ii (Core 2-Linked), Degradation Product 2 in the lysosome. Galactose-6-sulfate sulfatase, lysosomal, encoded by Ctsa and Glb1 and Galns and Neu1.
- 2 H2O + Keratan Sulfate Ii (Core 2-Linked), Degradation Product 2 → 2 D-Galactose + Keratan Sulfate Ii (Core 2-Linked), Degradation Product 3 in the lysosome. Beta-galactosidase, lysosomal, encoded by (Ctsa and Glb1 and Galns and Neu1) or (Ctsa and Glb1).
- H2O + Keratan Sulfate Ii (Core 2-Linked), Degradation Product 3 ⇌ H+ + Sulfate + Keratan Sulfate Ii (Core 2-Linked), Degradation Product 4 in the lysosome. N-acetylglucosamine-6-sulfatase, lysosomal, encoded by Gns.
- H2O + Keratan Sulfate Ii (Core 2-Linked), Degradation Product 4 → N-Acetyl-D-Glucosamine + Keratan Sulfate Ii (Core 2-Linked), Degradation Product 5 in the lysosome. Beta-N-acetylhexosaminidase, lysosomal, encoded by (Hexa and Hexb) or Hexa or Hexb.
- H2O + Keratan Sulfate Ii (Core 2-Linked), Degradation Product 5 → D-Galactose + Keratan Sulfate Ii (Core 2-Linked), Degradation Product 6 in the lysosome. Beta-galactosidase, lysosomal, encoded by (Ctsa and Glb1 and Galns and Neu1) or (Ctsa and Glb1).
- H2O + Keratan Sulfate Ii (Core 2-Linked), Degradation Product 6 ⇌ H+ + Sulfate + Keratan Sulfate Ii (Core 2-Linked), Degradation Product 7 in the lysosome. N-acetylglucosamine-6-sulfatase, lysosomal, encoded by Gns.
- H2O + Keratan Sulfate Ii (Core 2-Linked), Degradation Product 7 → N-Acetyl-D-Glucosamine + Keratan Sulfate Ii (Core 2-Linked), Degradation Product 8 in the lysosome. Beta-N-acetylhexosaminidase, lysosomal, encoded by Hexa or Hexb or (Hexa and Hexb).
- H2O + Keratan Sulfate Ii (Core 2-Linked), Degradation Product 8 → D-Galactose + Keratan Sulfate Ii (Core 2-Linked), Degradation Product 9 in the lysosome. Beta-galactosidase, lysosomal, encoded by (Ctsa and Glb1 and Galns and Neu1) or (Ctsa and Glb1).
- H2O + Keratan Sulfate Ii (Core 2-Linked), Degradation Product 9 → N-Acetyl-D-Glucosamine + F1Alpha in the lysosome. Beta-N-acetylhexosaminidase, lysosomal, encoded by (Hexa and Hexb) or Hexa or Hexb.
- H2O + F1Alpha → D-Galactose + Core 6 in the lysosome. Beta-galactosidase, lysosomal, encoded by (Ctsa and Glb1 and Galns and Neu1) or (Ctsa and Glb1).
- H2O + Core 6 → N-Acetyl-D-Glucosamine + Tn Antigen in the lysosome. N-acetylglucosaminidase, lysosomal, no gene assigned.
- H+ + Tn Antigen + Uridine Diphosphate → Protein-Linked Serine Or Threonine Residue (O-Glycosylation Site) + Uridine-5'-Diphosphate-N-Acetyl-D-Galactosamine in the lysosome. N-acetylgalactosaminidase, alpha-, encoded by Naga.
- H+ + Tn Antigen + Uridine Diphosphate → Protein-Linked Serine Residue (Glycosaminoglycan Attachment Site) + Uridine-5'-Diphosphate-N-Acetyl-D-Galactosamine in the lysosome. Alpha-N-Acetylgalactosaminidase, encoded by Naga.
- H2O + Keratan Sulfate Ii (Core 4-Linked), Degradation Product 1 ⇌ H+ + Sulfate + Keratan Sulfate Ii (Core 4-Linked), Degradation Product 2 in the lysosome. Galactose-6-sulfate sulfatase, lysosomal, encoded by Ctsa and Glb1 and Galns and Neu1.
- 2 H2O + Keratan Sulfate Ii (Core 4-Linked), Degradation Product 2 → 2 D-Galactose + Keratan Sulfate Ii (Core 4-Linked), Degradation Product 3 in the lysosome. Beta-galactosidase, lysosomal, encoded by (Ctsa and Glb1 and Galns and Neu1) or (Ctsa and Glb1).
- H2O + Keratan Sulfate Ii (Core 4-Linked), Degradation Product 3 ⇌ H+ + Sulfate + Keratan Sulfate Ii (Core 4-Linked), Degradation Product 4 in the lysosome. N-acetylglucosamine-6-sulfatase, lysosomal, encoded by Gns.
- 2 H2O + Keratan Sulfate Ii (Core 4-Linked), Degradation Product 4 → 2 N-Acetyl-D-Glucosamine + Keratan Sulfate Ii (Core 2-Linked), Degradation Product 5 in the lysosome. Beta-N-acetylhexosaminidase, lysosomal, encoded by (Hexa and Hexb) or Hexa or Hexb.
- H2O + Keratan Sulfate Ii (Core 2-Linked) → N-Acetylneuraminate + Keratan Sulfate Ii (Core 2-Linked), Degradation Product 1 in the lysosome. Sialidase, lysosomal, encoded by Ctsa and Glb1 and Galns and Neu1.
- H2O + Keratan Sulfate Ii (Core 4-Linked) → N-Acetylneuraminate + Keratan Sulfate Ii (Core 4-Linked), Degradation Product 1 in the lysosome. Sialidase, lysosomal, encoded by Ctsa and Glb1 and Galns and Neu1.

Genes: Fuca1, Ctsa, Glb1, Galns, Neu1, Aga, Hexa, Hexb, Naga, Gns